Oryza_sativa_SEED_model (dengxiao01/model_contorl): Riboflavin metabolism
Organism: Oryza sativa
15 reactions and 7 genes.
The model file names no subsystems; reactions are grouped by the subsystem or pathway that their identifiers have in BiGG, VMH, KEGG or MetaCyc, so a group may be only a fragment of its pathway.

reaction | equation | compartment | EC | gene rule | PMID
FAD nucleotidohydrolase | H2O + FAD -> AMP + FMN + 2 H+ | cytosol_0 | 3.6.1.18, 3.6.1.9 | unknown gene | -
ATP:FMN adenylyltransferase | ATP + FMN <-> PPi + FAD | cytosol_0 | 2.7.7.2 | LOC_Os01g15490.1 | -
Riboflavin-5-phosphate phosphohydrolase (acid optimum) | H2O + FMN <-> Phosphate + Riboflavin | cytosol_0 | 3.1.3.-, 3.1.3.102, 3.1.3.2 | unknown gene | -
ATP:riboflavin 5'-phosphotransferase | ATP + Riboflavin -> ADP + FMN + H+ | cytosol_0 | 2.7.1.26 | LOC_Os10g32730.1 or LOC_Os10g14814.1 | -
FAD nucleotidohydrolase | H2O + FAD -> AMP + FMN + 2 H+ | stroma_0 | 3.6.1.18, 3.6.1.9 | unknown gene | -
ATP:FMN adenylyltransferase | ATP + FMN <-> PPi + FAD | stroma_0 | 2.7.7.2 | unknown gene | -
Riboflavin-5-phosphate phosphohydrolase (acid optimum) | H2O + FMN <-> Phosphate + Riboflavin | stroma_0 | 3.1.3.-, 3.1.3.102, 3.1.3.2 | unknown gene | -
ATP:riboflavin 5'-phosphotransferase | ATP + Riboflavin -> ADP + FMN + H+ | stroma_0 | 2.7.1.26 | LOC_Os10g32730.1 or LOC_Os10g14814.1 | -
GTP 7 8 8 9 dihydrolase diphosphate forming d0 | 3 H2O + GTP -> PPi + Formate + 3 H+ + 2,5-Diamino-6-(5'-phosphoribosylamino)-4-pyrimidineone | stroma_0 | 3.5.4.25 | LOC_Os05g38570.1 or LOC_Os08g37605.1 or LOC_Os02g36340.1 | -
2 5 Diamino 6 hydroxy 4 5 phosphoribosylamino pyrimidine 2 aminohydrolase d0 | H2O + H+ + 2,5-Diamino-6-(5'-phosphoribosylamino)-4-pyrimidineone -> NH3 + 5-Amino-6--5-phosphoribosylaminouracil | stroma_0 | 3.5.4.26 | unknown gene | -
5-amino-6-(5-phosphoribitylamino)uracil:NADP+ 1'-oxidoreductase | NADP + 5-Amino-6--5-phosphoribitylaminouracil <-> NADPH + H+ + 5-Amino-6--5-phosphoribosylaminouracil | stroma_0 | 1.1.1.193 | unknown gene | -
pyrimidine phosphatase | H2O + 5-Amino-6--5-phosphoribitylaminouracil <-> Phosphate + 4--1-D-Ribitylamino-5-aminouracil | stroma_0 | 3.1.3.-, 3.1.3.104 | unknown gene | -
5 amino 6 D ribitylaminouracil butanedionetransferase d0 | 4--1-D-Ribitylamino-5-aminouracil + 3-4-dihydroxy-2-butanone4-phosphate <-> 2 H2O + Phosphate + H+ + 6-7-Dimethyl-8--1-D-ribityllumazine | stroma_0 | 2.5.1.78 | LOC_Os04g42000.1 | -
6 7 Dimethyl 8 1 D ribityllumazine 6 7 dimethyl 8 1 D ribityllumazine 2 3 butanediyltransferase d0 | H+ + 2 6-7-Dimethyl-8--1-D-ribityllumazine -> Riboflavin + 4--1-D-Ribitylamino-5-aminouracil | stroma_0 | 2.5.1.9 | unknown gene | -
D ribulose 5 phosphate formate lyase L 3 4 dihydroxybutan 2 one 4 phosphate forming d0 | D-Ribulose5-phosphate -> Formate + H+ + 3-4-dihydroxy-2-butanone4-phosphate | stroma_0 | 4.1.99.12 | LOC_Os05g38570.1 or LOC_Os08g37605.1 or LOC_Os02g36340.1 | -

Genes: LOC_Os01g15490.1, LOC_Os05g38570.1, LOC_Os08g37605.1, LOC_Os02g36340.1, LOC_Os10g32730.1, LOC_Os10g14814.1, LOC_Os04g42000.1